# Glutathione metabolism - Enterobacter hormaechei subsp. xiangfangensis
KEGG pathway exf00480
Organism: Enterobacter hormaechei subsp. xiangfangensis (Prokaryotes > Bacteria > Enterobacteria > Enterobacter)
Derived from the reference map by orthology, which does not show that the pathway is active here.
Class: Metabolism > Metabolism of other amino acids

Glutathione biosynthesis, glutamate => glutathione (module M00118, complete in this genome):
(1) L-Glutamate => gamma-L-Glutamyl-L-cysteine. ATP + L-Glutamate + L-Cysteine <=> ADP + Orthophosphate + gamma-L-Glutamyl-L-cysteine (R00894, EC 6.3.2.2). Catalysed by glutamate---cysteine ligase: BFV63_17120; glutamate---cysteine ligase / carboxylate-amine ligase: BFV63_05600.
(2) gamma-L-Glutamyl-L-cysteine => Glutathione. ATP + gamma-L-Glutamyl-L-cysteine + Glycine <=> ADP + Orthophosphate + Glutathione (R00497, EC 6.3.2.3). Catalysed by glutathione synthase: BFV63_18410.

Further reactions:
* 5-Oxoproline => L-Glutamate. ATP + 5-Oxoproline + 2 H2O <=> ADP + Orthophosphate + L-Glutamate (R00251, EC 3.5.2.9). Catalysed by 5-oxoprolinase (ATP-hydrolysing) subunit A: BFV63_06365; 5-oxoprolinase (ATP-hydrolysing) subunit B: BFV63_06355; 5-oxoprolinase (ATP-hydrolysing) subunit C: BFV63_06360.
* NADPH + Glutathione disulfide => NADP+ + Glutathione. 2 Glutathione + NADP+ <=> Glutathione disulfide + NADPH + H+ (R00115, EC 1.8.1.7). Catalysed by glutathione reductase (NADPH): BFV63_20955.
* Glutathione => Glutathione disulfide. Hydrogen peroxide + 2 Glutathione <=> Glutathione disulfide + 2 H2O (R00274, EC 1.11.1.9). Catalysed by glutathione peroxidase: BFV63_09215.
* Glutathione => Cys-Gly + L-Glutamate. Glutathione + H2O <=> Cys-Gly + L-Glutamate (R00494, EC 3.4.19.13). Catalysed by gamma-glutamyltranspeptidase / glutathione hydrolase: BFV63_20645.
* Cys-Gly => Glycine + L-Cysteine. Cys-Gly + H2O <=> L-Cysteine + Glycine (R00899, EC 3.4.11.1, 3.4.11.2, 3.4.11.23, 3.4.13.-). Catalysed by leucyl aminopeptidase: BFV63_15825, BFV63_19605; aminopeptidase N: BFV63_07560; dipeptidase D: BFV63_04480; PepB aminopeptidase: BFV63_16065.
* Glutathione + L-Amino acid => (5-L-Glutamyl)-L-amino acid + Cys-Gly. Glutathione + L-Amino acid <=> Cys-Gly + (5-L-Glutamyl)-L-amino acid (R01262, EC 2.3.2.2). Catalysed by gamma-glutamyltranspeptidase / glutathione hydrolase: BFV63_20645.
* Spermidine + Glutathione => Glutathionylspermidine. ATP + Glutathione + Spermidine <=> ADP + Orthophosphate + Glutathionylspermidine (R01917, EC 6.3.1.8). Catalysed by glutathionylspermidine amidase/synthetase: BFV63_18605.
* Glutathionylspermidine => Spermidine + Glutathione. Glutathionylspermidine + H2O <=> Glutathione + Spermidine (R01918, EC 3.5.1.78). Catalysed by glutathionylspermidine amidase/synthetase: BFV63_18605.
* RX + Glutathione => R-S-Glutathione. RX + Glutathione <=> Halide + R-S-Glutathione (R03522, EC 2.5.1.18). Catalysed by glutathione S-transferase: BFV63_01625, BFV63_07015, BFV63_09720, BFV63_15265.
* R-S-Glutathione => R-S-Cysteinylglycine + L-Glutamate. R-S-Glutathione + H2O <=> R-S-Cysteinylglycine + L-Glutamate (R03916, EC 2.3.2.2). Catalysed by gamma-glutamyltranspeptidase / glutathione hydrolase: BFV63_20645.
* R-S-Cysteinylglycine => S-Substituted L-cysteine + Glycine. R-S-Cysteinylglycine + H2O <=> S-Substituted L-cysteine + Glycine (R04951, EC 3.4.11.1, 3.4.11.2, 3.4.11.23, 3.4.13.-). Catalysed by leucyl aminopeptidase: BFV63_15825, BFV63_19605; aminopeptidase N: BFV63_07560; dipeptidase D: BFV63_04480; PepB aminopeptidase: BFV63_16065.
* Glutathione <=> Cys-Gly + 5-Oxoproline (R11861, EC 4.3.2.7). Catalysed by glutathione-specific gamma-glutamylcyclotransferase: BFV63_12535.
* NADP+ => NADPH. Isocitrate + NADP+ <=> 2-Oxoglutarate + CO2 + NADPH + H+ (R00267, EC 1.1.1.42). Catalysed by isocitrate dehydrogenase: BFV63_08415.
* NADP+ => NADPH. 6-Phospho-D-gluconate + NADP+ <=> D-Ribulose 5-phosphate + CO2 + NADPH + H+ (R01528, EC 1.1.1.44). Catalysed by 6-phosphogluconate dehydrogenase: BFV63_14215.
* NADP+ => NADPH. beta-D-Glucose 6-phosphate + NADP+ <=> D-Glucono-1,5-lactone 6-phosphate + NADPH + H+ (R02736, EC 1.1.1.363, 1.1.1.49). Catalysed by glucose-6-phosphate 1-dehydrogenase: BFV63_13295.
* L-Ornithine => Putrescine. L-Ornithine <=> Putrescine + CO2 (R00670, EC 4.1.1.17). Catalysed by ornithine decarboxylase: BFV63_06305, BFV63_18545.
* Putrescine => Spermidine. S-Adenosylmethioninamine + Putrescine <=> 5'-Methylthioadenosine + Spermidine (R01920, EC 2.5.1.16). Catalysed by spermidine synthase: BFV63_03805.
* Cadaverine => Aminopropylcadaverine. S-Adenosylmethioninamine + Cadaverine <=> 5'-Methylthioadenosine + Aminopropylcadaverine (R08359, EC 2.5.1.16). Catalysed by spermidine synthase: BFV63_03805.

Modules complete in this genome:
* Glutathione biosynthesis, glutamate => glutathione (M00118)
